# Cardiolipin Biosynthesis CL(18:1(9Z)/18:2(9Z,12Z)/22:6(4Z,7Z,10Z,13Z,16Z,19Z)/18:1(11Z)) (SMP0029126, PW030003)

Organism: Homo sapiens
Category: Metabolic

## Summary
Cardiolipin (CL) is an important component of the inner mitochondrial membrane where it constitutes about 20% of the total lipid composition. It is essential for the optimal function of numerous enzymes that are involved in mitochondrial energy metabolism. (Wikipedia) Cardiolipin biosynthesis occurs mainly in the mitochondria, but there also exists an alternative synthesis route for CDP-diacylglycerol that takes place in the endoplasmic reticulum. This second route may supplement this pathway. All membrane-localized enzymes are coloured dark green in the image. First, dihydroxyacetone phosphate (or glycerone phosphate) from glycolysis is used by the cytosolic enzyme glycerol-3-phosphate dehydrogenase [NAD(+)] to synthesize sn-glycerol 3-phosphate. Second, the mitochondrial outer membrane enzyme glycerol-3-phosphate acyltransferase esterifies an acyl-group to the sn-1 position of sn-glycerol 3-phosphate to form 1-acyl-sn-glycerol 3-phosphate (lysophosphatidic acid or LPA). Third, the enzyme 1-acyl-sn-glycerol-3-phosphate acyltransferase converts LPA into phosphatidic acid (PA or 1,2-diacyl-sn-glycerol 3-phosphate) by esterifying an acyl-group to the sn-2 position of the glycerol backbone. PA is then transferred to the inner mitochondrial membrane to continue cardiolipin synthesis. Fourth, magnesium-dependent phosphatidate cytidylyltransferase catalyzes the conversion of PA into CDP-diacylglycerol. Fifth, CDP-diacylglycerol--glycerol-3-phosphate 3-phosphatidyltransferase synthesizes phosphatidylglycerophosphate (PGP). Sixth, phosphatidylglycerophosphatase and protein-tyrosine phosphatase dephosphorylates PGP to form phosphatidylglycerol (PG). Last, cardiolipin synthase catalyzes the synthesis of cardiolipin by transferring a phosphatidyl group from a second CDP-diacylglycerol to PG. It requires a divalent metal cation cofactor.

## Reactions
1. NADH + Dihydroxyacetone phosphate + Hydrogen Ion => NAD + Glycerol 3-phosphate; catalysed by Glycerol-3-phosphate dehydrogenase [NAD(+)], cytoplasmic (GPD1)
2. Oleoyl-CoA + Glycerol 3-phosphate => Coenzyme A + LPA(18:1(9Z)/0:0); catalysed by Glycerol-3-phosphate acyltransferase 1, mitochondrial (GPAM)
3. Linoleoyl-CoA + LPA(18:1(9Z)/0:0) => Coenzyme A + PA(18:1(9Z)/18:2(9Z,12Z)); catalysed by 1-acyl-sn-glycerol-3-phosphate acyltransferase epsilon (AGPAT5)
4. Cytidine triphosphate + PA(18:1(9Z)/18:2(9Z,12Z)) => CDP-DG(18:1(9Z)/18:2(9Z,12Z)) + Pyrophosphate; catalysed by Phosphatidate cytidylyltransferase 2 (CDS2); EC 2.7.7.41
5. CDP-DG(18:1(9Z)/18:2(9Z,12Z)) + Glycerol 3-phosphate => Cytidine monophosphate + PGP(18:1(9Z)/18:2(9Z,12Z)); catalysed by CDP-diacylglycerol--glycerol-3-phosphate 3-phosphatidyltransferase, mitochondrial (PGS1); EC 2.7.8.5
6. Water + PGP(18:1(9Z)/18:2(9Z,12Z)) => PG(18:1(9Z)/18:2(9Z,12Z)) + Phosphate; catalysed by Phosphatidylglycerophosphatase and protein-tyrosine phosphatase 1 (PTPMT1)
7. CDP-DG(22:6(4Z,7Z,10Z,13Z,16Z,19Z)/18:1(11Z)) + PG(18:1(9Z)/18:2(9Z,12Z)) => Cytidine monophosphate + CL(18:1(9Z)/18:2(9Z,12Z)/22:6(4Z,7Z,10Z,13Z,16Z,19Z)/18:1(11Z)); catalysed by Cardiolipin synthase (CRLS1)

## Linked pathways
Glycolysis via Dihydroxyacetone phosphate

## Proteins
Phosphatidate cytidylyltransferase 2 (CDS2, O95674); Cardiolipin synthase (CRLS1, Q9UJA2); CDP-diacylglycerol--glycerol-3-phosphate 3-phosphatidyltransferase, mitochondrial (PGS1, Q32NB8); Glycerol-3-phosphate acyltransferase 1, mitochondrial (GPAM, Q9HCL2); Glycerol-3-phosphate dehydrogenase [NAD(+)], cytoplasmic (GPD1, P21695); Phosphatidylglycerophosphatase and protein-tyrosine phosphatase 1 (PTPMT1, Q8WUK0); 1-acyl-sn-glycerol-3-phosphate acyltransferase epsilon (AGPAT5, Q9NUQ2)

## Metabolites
CDP-DG(18:1(9Z)/18:2(9Z,12Z)); CDP-DG(22:6(4Z,7Z,10Z,13Z,16Z,19Z)/18:1(11Z)); CL(18:1(9Z)/18:2(9Z,12Z)/22:6(4Z,7Z,10Z,13Z,16Z,19Z)/18:1(11Z)); Coenzyme A; Cytidine monophosphate; Cytidine triphosphate; Dihydroxyacetone phosphate; Glycerol 3-phosphate; Hydrogen Ion; LPA(18:1(9Z)/0:0); Linoleoyl-CoA; NAD; NADH; Oleoyl-CoA; PA(18:1(9Z)/18:2(9Z,12Z)); PG(18:1(9Z)/18:2(9Z,12Z)); PGP(18:1(9Z)/18:2(9Z,12Z)); Phosphate; Pyrophosphate; Water

## References
PMID 16678169, PMID 21173190, PMID 22409430, PMID 18238778, PMID 16460752, PMID 24549054, PMID 7772607, PMID 14702039, PMID 17974005